AGORA2 Salmonella enterica subsp enterica serovar Thompson str 2010K 1863: Unassigned
Organism: Salmonella enterica subsp enterica serovar Thompson str 2010K 1863
6 reactions and 12 genes.

1. Oxaloacetate Decarboxylase, EC 1.1.1.38, 1.1.1.40, 4.1.1.-, 4.1.1.3
   H+ + Oxaloacetate => CO2 + Pyruvate  (cytosol)
   Genes: (C764_RS0120480 or C764_RS0102630 or C764_RS0123170) or C764_RS0102635 or (C764_RS0111470 or C764_RS0120330 or C764_RS0102640)

2. Propanoate:CoA ligase (AMP-forming) irreversible
   ATP + H+ + Propionate => Propinol adenylate + Diphosphate  (cytosol)
   Genes: C764_RS0116590

3. Propinol Adenylate:Coa Ligase (AMP-Forming) Ec:6.2.1.17 Ec:6.2.1.1
   Propinol adenylate + CoA <=> AMP + H+ + Propanoyl-CoA  (cytosol)
   Genes: C764_RS0116590

4. ATP:(R)-Glycerate 3-Phosphotransferase Ec:2.7.1.31
   ATP + D-glycerate => 3-Phospho-D-glycerate + ADP + H+  (cytosol)
   Genes: C764_RS0101440 or C764_RS0105150 or C764_RS0117990

5. Isocitrate:NADP+ Oxidoreductase (Decarboxylating) Ec:1.1.1.42
   Isocitrate + NADP+ <=> oxalatosuccinate(3-) + H+ + NADPH  (cytosol)
   Genes: C764_RS0103565

6. Oxalosuccinate:NADP+ Oxidoreductase (Decarboxylating) Ec:1.1.1.42
   oxalatosuccinate(3-) + H+ => 2-Oxoglutarate + CO2  (cytosol)
   Genes: C764_RS0103565

Genes: C764_RS0120480, C764_RS0102630, C764_RS0123170, C764_RS0102635, C764_RS0111470, C764_RS0120330, C764_RS0102640, C764_RS0103565, C764_RS0116590, C764_RS0101440, C764_RS0105150, C764_RS0117990